Pathway: Metabolic pathways - Fimbriimonas ginsengisoli (part 2 of 6)
KEGG pathway fgi01100
Organism: Fimbriimonas ginsengisoli (Prokaryotes > Bacteria > Armatimonadota > Fimbriimonas)
Derived from the reference map by orthology, which does not show that the pathway is active here.

## Lycopene biosynthesis, geranylgeranyl-PP => lycopene (module M00097, complete in this genome)
(11) all-trans-zeta-Carotene <=> all-trans-Neurosporene. all-trans-zeta-Carotene + Reduced acceptor + Oxygen <=> all-trans-Neurosporene + 2 H2O + Acceptor (R04798, EC 1.3.99.26, 1.3.99.28, 1.3.99.31). Catalysed by phytoene desaturase: OP10G_2167.
(12) all-trans-Neurosporene <=> Lycopene. all-trans-Neurosporene + Reduced acceptor + Oxygen <=> Lycopene + Acceptor + 2 H2O (R04800, EC 1.3.99.26, 1.3.99.31). Catalysed by phytoene desaturase: OP10G_2167.

## Ornithine biosynthesis, glutamate => ornithine (module M00028, complete in this genome)
(1) L-Glutamate <=> N-Acetyl-L-glutamate. Acetyl-CoA + L-Glutamate <=> CoA + N-Acetyl-L-glutamate (R00259, EC 2.3.1.1). Catalysed by glutamate N-acetyltransferase / amino-acid N-acetyltransferase: OP10G_2114; N-acetylglutamate synthase: OP10G_1289.
(2) N-Acetyl-L-glutamate <=> N-Acetyl-L-glutamate 5-phosphate. ATP + N-Acetyl-L-glutamate <=> ADP + N-Acetyl-L-glutamate 5-phosphate (R02649, EC 2.7.2.8). Catalysed by acetylglutamate kinase: OP10G_2952.
(3) N-Acetyl-L-glutamate 5-phosphate <=> N-Acetyl-L-glutamate 5-semialdehyde. N-Acetyl-L-glutamate 5-semialdehyde + Orthophosphate + NADP+ <=> N-Acetyl-L-glutamate 5-phosphate + NADPH + H+ (R03443, EC 1.2.1.38). Catalysed by N-acetyl-gamma-glutamyl-phosphate reductase: OP10G_2115.
(4) N-Acetyl-L-glutamate 5-semialdehyde <=> N-Acetylornithine. N-Acetylornithine + 2-Oxoglutarate <=> N-Acetyl-L-glutamate 5-semialdehyde + L-Glutamate (R02283, EC 2.6.1.11). Catalysed by acetylornithine/N-succinyldiaminopimelate aminotransferase: OP10G_1531.
(5) N-Acetylornithine <=> L-Ornithine. N-Acetylornithine + L-Glutamate <=> L-Ornithine + N-Acetyl-L-glutamate (R02282, EC 2.3.1.35). Catalysed by glutamate N-acetyltransferase / amino-acid N-acetyltransferase: OP10G_2114.

## Guanine ribonucleotide biosynthesis, IMP => GDP,GTP (module M00050, complete in this genome)
(1) IMP <=> Xanthosine 5'-phosphate. IMP + NAD+ + H2O <=> Xanthosine 5'-phosphate + NADH + H+ (R01130, EC 1.1.1.205). Catalysed by IMP dehydrogenase: OP10G_2965.
(2) Xanthosine 5'-phosphate <=> GMP. ATP + Xanthosine 5'-phosphate + Ammonia <=> AMP + Diphosphate + GMP (R01230, EC 6.3.5.2). Catalysed by GMP synthase (glutamine-hydrolysing): OP10G_3839. Alternatively: ATP + Xanthosine 5'-phosphate + L-Glutamine + H2O <=> AMP + Diphosphate + GMP + L-Glutamate (R01231, EC 6.3.5.2). Catalysed by GMP synthase (glutamine-hydrolysing): OP10G_3839.
(3) GMP <=> GDP. ATP + GMP <=> ADP + GDP (R00332, EC 2.7.4.8). Catalysed by guanylate kinase: OP10G_1896.
(4) GDP <=> GTP. ATP + GDP <=> ADP + GTP (R00330, EC 2.7.4.6). Catalysed by nucleoside-diphosphate kinase: OP10G_1908.

## Pyrimidine ribonucleotide biosynthesis, UMP => UDP/UTP,CDP/CTP (module M00052, complete in this genome)
(1) UMP <=> UDP. ATP + UMP <=> ADP + UDP (R00158, EC 2.7.4.22). Catalysed by uridylate kinase: OP10G_3723.
(2) UDP <=> UTP. ATP + UDP <=> ADP + UTP (R00156, EC 2.7.4.6). Catalysed by nucleoside-diphosphate kinase: OP10G_1908.
(3) UTP <=> CTP. ATP + UTP + Ammonia <=> ADP + Orthophosphate + CTP (R00571, EC 6.3.4.2). Catalysed by CTP synthase: OP10G_1688. Alternatively: ATP + UTP + L-Glutamine + H2O <=> ADP + Orthophosphate + CTP + L-Glutamate (R00573, EC 6.3.4.2). Catalysed by CTP synthase: OP10G_1688.
(4) CTP <=> CDP. ATP + CDP <=> ADP + CTP (R00570, EC 2.7.4.6). Catalysed by nucleoside-diphosphate kinase: OP10G_1908.

## NAD biosynthesis, aspartate => quinolinate => NAD (module M00115, complete in this genome)
(1) L-Aspartate <=> Iminoaspartate. L-Aspartate + Oxygen <=> Iminoaspartate + Hydrogen peroxide (R00481, EC 1.4.3.16). Catalysed by L-aspartate oxidase: OP10G_1257.
(2) Iminoaspartate <=> Quinolinate. Quinolinate + 2 H2O + Orthophosphate <=> Iminoaspartate + Glycerone phosphate (R04292, EC 2.5.1.72). Catalysed by quinolinate synthase: OP10G_0870.
(3) Quinolinate <=> Nicotinate D-ribonucleotide. Nicotinate D-ribonucleotide + Diphosphate + CO2 <=> Quinolinate + 5-Phospho-alpha-D-ribose 1-diphosphate (R03348, EC 2.4.2.19). Catalysed by nicotinate-nucleotide pyrophosphorylase (carboxylating): OP10G_0286, OP10G_3639.
(4) Nicotinate D-ribonucleotide <=> Deamino-NAD+. ATP + Nicotinate D-ribonucleotide <=> Diphosphate + Deamino-NAD+ (R03005, EC 2.7.7.18). Catalysed by nicotinate-nucleotide adenylyltransferase: OP10G_3737.
(5) Deamino-NAD+ <=> NAD+. ATP + Deamino-NAD+ + Ammonia <=> AMP + Diphosphate + NAD+ (R00189, EC 6.3.1.5). Catalysed by NAD+ synthase: OP10G_4254.

## Coenzyme A biosynthesis, pantothenate => CoA (module M00120, complete in this genome)
(1) Pantothenate <=> D-4'-Phosphopantothenate. ATP + Pantothenate <=> ADP + D-4'-Phosphopantothenate (R03018, EC 2.7.1.33). Catalysed by type I pantothenate kinase: OP10G_1681; type III pantothenate kinase: OP10G_4458.
(2) D-4'-Phosphopantothenate <=> (R)-4'-Phosphopantothenoyl-L-cysteine. CTP + D-4'-Phosphopantothenate + L-Cysteine <=> CMP + Diphosphate + (R)-4'-Phosphopantothenoyl-L-cysteine (R04231, EC 6.3.2.5). Catalysed by phosphopantothenoylcysteine decarboxylase / phosphopantothenate---cysteine ligase: OP10G_1897.
(3) (R)-4'-Phosphopantothenoyl-L-cysteine <=> Pantetheine 4'-phosphate. (R)-4'-Phosphopantothenoyl-L-cysteine <=> Pantetheine 4'-phosphate + CO2 (R03269, EC 4.1.1.36). Catalysed by phosphopantothenoylcysteine decarboxylase / phosphopantothenate---cysteine ligase: OP10G_1897.
(4) Pantetheine 4'-phosphate <=> Dephospho-CoA. ATP + Pantetheine 4'-phosphate <=> Diphosphate + Dephospho-CoA (R03035, EC 2.7.7.3). Catalysed by pantetheine-phosphate adenylyltransferase: OP10G_1879.
(5) Dephospho-CoA <=> CoA. ATP + Dephospho-CoA <=> ADP + CoA (R00130, EC 2.7.1.24). Catalysed by dephospho-CoA kinase: OP10G_1263.

## GDP-D-Rha4N biosynthesis, Fru-6P => GDP-D-Rha4N (module M01006, complete in this genome)
(1) D-Fructose 6-phosphate <=> D-Mannose 6-phosphate. D-Mannose 6-phosphate <=> D-Fructose 6-phosphate (R00772, EC 5.3.1.8). Catalysed by glucose/mannose-6-phosphate isomerase: OP10G_2172.
(2) D-Mannose 6-phosphate <=> D-Mannose 1-phosphate (R01818, EC 5.4.2.8). Catalysed by mannose-1-phosphate guanylyltransferase / phosphomannomutase: OP10G_1430.
(3) D-Mannose 1-phosphate <=> GDP-mannose. GTP + D-Mannose 1-phosphate <=> Diphosphate + GDP-mannose (R00885, EC 2.7.7.13). Catalysed by mannose-1-phosphate guanylyltransferase: OP10G_0957; mannose-1-phosphate guanylyltransferase / phosphomannomutase: OP10G_1430.
(4) GDP-mannose <=> GDP-4-dehydro-6-deoxy-D-mannose. GDP-mannose <=> GDP-4-dehydro-6-deoxy-D-mannose + H2O (R00888, EC 4.2.1.47). Catalysed by GDPmannose 4,6-dehydratase: OP10G_3266, OP10G_3292.
(5) GDP-4-dehydro-6-deoxy-D-mannose <=> GDP-4-amino-4,6-dideoxy-alpha-D-mannose. GDP-4-amino-4,6-dideoxy-alpha-D-mannose + 2-Oxoglutarate <=> GDP-4-dehydro-6-deoxy-D-mannose + L-Glutamate (R10460, EC 2.6.1.102). Catalysed by perosamine synthetase: OP10G_3277.

## Adenine ribonucleotide biosynthesis, IMP => ADP,ATP (module M00049, complete in this genome)
(1) IMP <=> N6-(1,2-Dicarboxyethyl)-AMP. GTP + IMP + L-Aspartate <=> GDP + Orthophosphate + N6-(1,2-Dicarboxyethyl)-AMP (R01135, EC 6.3.4.4). Catalysed by adenylosuccinate synthase: OP10G_2025.
(2) N6-(1,2-Dicarboxyethyl)-AMP <=> AMP. N6-(1,2-Dicarboxyethyl)-AMP <=> Fumarate + AMP (R01083, EC 4.3.2.2). Catalysed by adenylosuccinate lyase: OP10G_4001.
(3) AMP <=> ADP. ATP + AMP <=> 2 ADP (R00127, EC 2.7.4.3). Catalysed by adenylate kinase: OP10G_0601.
(4) ADP <=> ATP. ATP + NDP <=> ADP + Nucleoside triphosphate (R00331, EC 2.7.4.6). Catalysed by nucleoside-diphosphate kinase: OP10G_1908.

## Histidine degradation, histidine => N-formiminoglutamate => glutamate (module M00045, complete in this genome)
(1) L-Histidine <=> Urocanate. L-Histidine <=> Urocanate + Ammonia (R01168, EC 4.3.1.3). Catalysed by histidine ammonia-lyase: OP10G_3410.
(2) Urocanate <=> 4-Imidazolone-5-propanoate. 4-Imidazolone-5-propanoate <=> Urocanate + H2O (R02914, EC 4.2.1.49). Catalysed by urocanate hydratase: OP10G_3411.
(3) 4-Imidazolone-5-propanoate <=> N-Formimino-L-glutamate. 4-Imidazolone-5-propanoate + H2O <=> N-Formimino-L-glutamate (R02288, EC 3.5.2.7). Catalysed by imidazolonepropionase: OP10G_3414.
(4) N-Formimino-L-glutamate <=> N-Formyl-L-glutamate. Reaction R02286. No gene is listed for this step.
(5) N-Formyl-L-glutamate <=> L-Glutamate. Reaction R00525. No gene is listed for this step.
- Alternative to steps 4-5: N-Formimino-L-glutamate <=> L-Glutamate. 5-Formiminotetrahydrofolate + L-Glutamate <=> Tetrahydrofolate + N-Formimino-L-glutamate (R02287, EC 2.1.2.5). Catalysed by glutamate formiminotransferase / 5-formyltetrahydrofolate cyclo-ligase: OP10G_2267.

## Assimilatory sulfate reduction, sulfate => H2S (module M00176, complete in this genome)
(1) Sulfate <=> Adenylyl sulfate. ATP + Sulfate <=> Diphosphate + Adenylyl sulfate (R00529, EC 2.7.7.4). Catalysed by bifunctional enzyme CysN/CysC: OP10G_0975, OP10G_3116; sulfate adenylyltransferase subunit 2: OP10G_0973, OP10G_3115.
(2) Adenylyl sulfate <=> 3'-Phosphoadenylyl sulfate. ATP + Adenylyl sulfate <=> ADP + 3'-Phosphoadenylyl sulfate (R00509, EC 2.7.1.25). Catalysed by bifunctional enzyme CysN/CysC: OP10G_0975, OP10G_3116.
(3) 3'-Phosphoadenylyl sulfate <=> Sulfite. Thioredoxin + 3'-Phosphoadenylyl sulfate <=> Thioredoxin disulfide + Sulfite + Adenosine 3',5'-bisphosphate (R02021, EC 1.8.4.8). Catalysed by phosphoadenosine phosphosulfate reductase: OP10G_0964.
(4) Sulfite <=> Hydrogen sulfide. Hydrogen sulfide + 6 Oxidized ferredoxin + 3 H2O <=> Sulfite + 6 Reduced ferredoxin + 6 H+ (R00859, EC 1.8.7.1). Catalysed by sulfite reductase (ferredoxin): OP10G_0963.

## Glycine cleavage system (module M00621, complete in this genome)
(1) Glycine + Lipoylprotein <=> [Protein]-S8-aminomethyldihydrolipoyllysine + CO2 (R03425, EC 1.4.4.2). Catalysed by glycine cleavage system P protein (glycine dehydrogenase) subunit 1: OP10G_4082; glycine cleavage system P protein (glycine dehydrogenase) subunit 2: OP10G_4081.
(2) [Protein]-S8-aminomethyldihydrolipoyllysine + Tetrahydrofolate <=> Dihydrolipoylprotein + 5,10-Methylenetetrahydrofolate + Ammonia (R04125, EC 2.1.2.10). Catalysed by glycine cleavage system T protein (aminomethyltransferase): OP10G_0255.
(3) Dihydrolipoylprotein <=> Lipoylprotein. Dihydrolipoylprotein + NAD+ <=> Lipoylprotein + NADH + H+ (R03815, EC 1.8.1.4). Catalysed by dihydrolipoyl dehydrogenase: OP10G_0848.
(4) From the substrate of step 2: Glycine + Tetrahydrofolate <=> Ammonia + 5,10-Methylenetetrahydrofolate. Glycine + Tetrahydrofolate + NAD+ <=> 5,10-Methylenetetrahydrofolate + Ammonia + CO2 + NADH + H+ (R01221, EC 1.4.1.27). Catalysed by glycine cleavage system P protein (glycine dehydrogenase) subunit 1: OP10G_4082; glycine cleavage system P protein (glycine dehydrogenase) subunit 2: OP10G_4081; dihydrolipoyl dehydrogenase: OP10G_0848; glycine cleavage system T protein (aminomethyltransferase): OP10G_0255; glycine cleavage system H protein: OP10G_4083.

## Leucine biosynthesis, 2-oxoisovalerate => 2-oxoisocaproate (module M00432, complete in this genome)
(1) 3-Methyl-2-oxobutanoic acid + Acetyl-CoA <=> alpha-Isopropylmalate. alpha-Isopropylmalate + CoA <=> Acetyl-CoA + 3-Methyl-2-oxobutanoic acid + H2O (R01213, EC 2.3.3.13). Catalysed by 2-isopropylmalate synthase: OP10G_4110.
(2) alpha-Isopropylmalate => (2R,3S)-3-Isopropylmalate. alpha-Isopropylmalate <=> 2-Isopropylmaleate + H2O (R03968, EC 4.2.1.33). Catalysed by 3-isopropylmalate/(R)-2-methylmalate dehydratase large subunit: OP10G_2971; 3-isopropylmalate/(R)-2-methylmalate dehydratase small subunit: OP10G_3910. Then: (2R,3S)-3-Isopropylmalate <=> 2-Isopropylmaleate + H2O (R04001, EC 4.2.1.33). Catalysed by 3-isopropylmalate/(R)-2-methylmalate dehydratase large subunit: OP10G_2971; 3-isopropylmalate/(R)-2-methylmalate dehydratase small subunit: OP10G_3910.
(3) (2R,3S)-3-Isopropylmalate <=> 4-Methyl-2-oxopentanoate. (2R,3S)-3-Isopropylmalate + NAD+ <=> (2S)-2-Isopropyl-3-oxosuccinate + NADH + H+ (R04426, EC 1.1.1.85). Catalysed by 3-isopropylmalate dehydrogenase: OP10G_3083. Then: 4-Methyl-2-oxopentanoate + CO2 <=> (2S)-2-Isopropyl-3-oxosuccinate (R01652). Non-enzymatic.

## Fatty acid biosynthesis, initiation (module M00082, complete in this genome)
(1) Acetyl-CoA <=> Malonyl-CoA. ATP + Acetyl-CoA + HCO3- <=> ADP + Orthophosphate + Malonyl-CoA (R00742, EC 6.4.1.2). Catalysed by acetyl-CoA carboxylase, biotin carboxylase subunit: OP10G_3454; acetyl-CoA carboxylase carboxyl transferase subunit alpha: OP10G_4740; acetyl-CoA carboxylase carboxyl transferase subunit beta: OP10G_4739; acetyl-CoA carboxylase biotin carboxyl carrier protein: OP10G_3452, OP10G_4815.
(2) Malonyl-CoA <=> Malonyl-[acyl-carrier protein]. Malonyl-CoA + Acyl-carrier protein <=> CoA + Malonyl-[acyl-carrier protein] (R01626, EC 2.3.1.39). Catalysed by [acyl-carrier-protein] S-malonyltransferase: OP10G_1500.
(3) From the substrate of step 1: Acetyl-CoA <=> Acetyl-[acyl-carrier protein]. Reaction R01624. No gene is listed for this step.
(4) Acetyl-[acyl-carrier protein] + Malonyl-[acyl-carrier protein] <=> Acetoacetyl-[acp]. Reaction R04355 (OP10G_2237), as in step 1 of module M00083.
- Alternative to steps 3-4: Acetyl-CoA + Malonyl-[acyl-carrier protein] <=> Acetoacetyl-[acp]. Acetyl-CoA + Malonyl-[acyl-carrier protein] <=> Acetoacetyl-[acp] + CoA + CO2 (R10707, EC 2.3.1.180). Catalysed by 3-oxoacyl-[acyl-carrier-protein] synthase III: OP10G_1443.

## dTDP-L-Rha biosynthesis, Glc-1P => dTDP-L-Rha (module M00793, complete in this genome)
(1) D-Glucose 1-phosphate <=> dTDP-glucose. dTTP + D-Glucose 1-phosphate <=> Diphosphate + dTDP-glucose (R02328, EC 2.7.7.24). Catalysed by glucose-1-phosphate thymidylyltransferase: OP10G_0791, OP10G_2699.
(2) dTDP-glucose <=> dTDP-4-oxo-6-deoxy-D-glucose. dTDP-glucose <=> dTDP-4-oxo-6-deoxy-D-glucose + H2O (R06513, EC 4.2.1.46). Catalysed by dTDP-glucose 4,6-dehydratase: OP10G_0958, OP10G_2698.
(3) dTDP-4-oxo-6-deoxy-D-glucose <=> dTDP-4-dehydro-beta-L-rhamnose (R06514, EC 5.1.3.13). Catalysed by dTDP-4-dehydrorhamnose 3,5-epimerase: OP10G_2700.
(4) dTDP-4-dehydro-beta-L-rhamnose <=> dTDP-L-rhamnose. dTDP-L-rhamnose + NADP+ <=> dTDP-4-dehydro-beta-L-rhamnose + NADPH + H+ (R02777, EC 1.1.1.133). Catalysed by dTDP-4-dehydrorhamnose reductase: OP10G_0568.

## Assimilatory nitrate reduction, nitrate => ammonia (module M00531, complete in this genome)
(1) Nitrate <=> Nitrite. Nitrite + Acceptor + H2O <=> Nitrate + Reduced acceptor (R00798, EC 1.7.99.-). Catalysed by assimilatory nitrate reductase catalytic subunit: OP10G_0999, OP10G_3210.
(2) Nitrite <=> Ammonia. Ammonia + 3 NAD+ + 2 H2O <=> Nitrite + 3 NADH + 3 H+ (R00787, EC 1.7.1.4). Catalysed by nitrite reductase [NAD(P)H] small subunit: OP10G_1003; nitrite reductase [NAD(P)H] large subunit: OP10G_1002. Alternatively: Ammonia + 3 NADP+ + 2 H2O <=> Nitrite + 3 NADPH + 3 H+ (R00789, EC 1.7.1.4). Catalysed by nitrite reductase [NAD(P)H] small subunit: OP10G_1003; nitrite reductase [NAD(P)H] large subunit: OP10G_1002.

## Cysteine biosynthesis, serine => cysteine (module M00021, complete in this genome)
(1) L-Serine <=> O-Acetyl-L-serine. L-Serine + Acetyl-CoA <=> O-Acetyl-L-serine + CoA (R00586, EC 2.3.1.30). Catalysed by serine O-acetyltransferase: OP10G_0960, OP10G_3259, OP10G_3303.
(2) O-Acetyl-L-serine + Hydrogen sulfide <=> L-Cysteine. O-Acetyl-L-serine + Hydrogen sulfide <=> L-Cysteine + Acetate (R00897, EC 2.5.1.47). Catalysed by cysteine synthase: OP10G_0959, OP10G_3683.

## UDP-Gal biosynthesis, Gal => UDP-Gal (module M00554, complete in this genome)
(1) alpha-D-Galactose <=> alpha-D-Galactose 1-phosphate. ATP + alpha-D-Galactose <=> ADP + alpha-D-Galactose 1-phosphate (R01092, EC 2.7.1.6). Catalysed by galactokinase: OP10G_4410.
(2) alpha-D-Galactose 1-phosphate <=> UDP-alpha-D-galactose. UDP-glucose + alpha-D-Galactose 1-phosphate <=> D-Glucose 1-phosphate + UDP-alpha-D-galactose (R00955, EC 2.7.7.12). Catalysed by UDPglucose--hexose-1-phosphate uridylyltransferase: OP10G_1601.

## Proline degradation, proline => glutamate (module M00970, complete in this genome)
(1) L-Proline <=> (S)-1-Pyrroline-5-carboxylate. L-Proline + Quinone <=> (S)-1-Pyrroline-5-carboxylate + Hydroquinone (R01253, EC 1.5.5.2). Catalysed by proline dehydrogenase: OP10G_3528.
(2) (S)-1-Pyrroline-5-carboxylate <=> L-Glutamate 5-semialdehyde. L-Glutamate 5-semialdehyde <=> (S)-1-Pyrroline-5-carboxylate + H2O (R03314). Non-enzymatic.
(3) L-Glutamate 5-semialdehyde <=> L-Glutamate. L-Glutamate 5-semialdehyde + NADP+ + H2O <=> L-Glutamate + NADPH + H+ (R13148, EC 1.2.1.88). Catalysed by 1-pyrroline-5-carboxylate dehydrogenase: OP10G_1184.

## UDP-GlcA/GalA biosynthesis, UDP-Glc => UDP-GlcA => UDP-GalA (module M00999, complete in this genome)
(1) UDP-glucose <=> UDP-glucuronate. UDP-glucose + H2O + 2 NAD+ <=> UDP-glucuronate + 2 NADH + 2 H+ (R00286, EC 1.1.1.22). Catalysed by UDPglucose 6-dehydrogenase: OP10G_3325.
(2) UDP-glucuronate <=> UDP-D-galacturonate (R01385, EC 5.1.3.6). Catalysed by UDP-glucuronate 4-epimerase: OP10G_1459.

## GDP-L-Fuc biosynthesis, L-Fuc => GDP-L-Fuc (module M01001, complete in this genome)
(1) L-Fucose <=> L-Fucose 1-phosphate. ATP + L-Fucose <=> ADP + L-Fucose 1-phosphate (R03161, EC 2.7.1.52). Catalysed by fucokinase / fucose-1-phosphate guanylyltransferase: OP10G_0382.
(2) L-Fucose 1-phosphate <=> GDP-L-fucose. GTP + L-Fucose 1-phosphate <=> Diphosphate + GDP-L-fucose (R01951, EC 2.7.7.30). Catalysed by fucokinase / fucose-1-phosphate guanylyltransferase: OP10G_0382.

## Citrate cycle (TCA cycle, Krebs cycle) (module M00009, partly present)
(1) Acetyl-CoA + Oxaloacetate <=> Citrate. Reaction R00351. No gene is listed for this step.
(2) Citrate <=> Isocitrate. Reaction R01325 (OP10G_1561), as in step 2 of module M00010. Then: Reaction R01900 (OP10G_1561), as in step 2 of module M00010. Alternatively: Reaction R01324 (OP10G_1561), as in step 2 of module M00010.
(3) Isocitrate <=> 2-Oxoglutarate. Reaction R01899 (OP10G_0276), as in step 3 of module M00010. Then: Reaction R00268 (OP10G_0276), as in step 3 of module M00010. Alternatively: Reaction R00267 (OP10G_0276), as in step 3 of module M00010. Alternatively: Reaction R00709 (OP10G_3384), as in step 3 of module M00010.
(4) 2-Oxoglutarate + Enzyme N6-(lipoyl)lysine => [Dihydrolipoyllysine-residue succinyltransferase] S-succinyldihydrolipoyllysine. Reaction R00621 then R03316 or R01700. No gene is listed for this step.
(5) [Dihydrolipoyllysine-residue succinyltransferase] S-succinyldihydrolipoyllysine => Succinyl-CoA + Enzyme N6-(dihydrolipoyl)lysine. Reaction R02570. No gene is listed for this step.
(6) Enzyme N6-(dihydrolipoyl)lysine <=> Enzyme N6-(lipoyl)lysine. Enzyme N6-(dihydrolipoyl)lysine + NAD+ <=> Enzyme N6-(lipoyl)lysine + NADH + H+ (R07618, EC 1.8.1.4). Catalysed by dihydrolipoyl dehydrogenase: OP10G_0848.
(7) Succinyl-CoA <=> Succinate. ATP + Succinate + CoA <=> ADP + Orthophosphate + Succinyl-CoA (R00405, EC 6.2.1.5). Catalysed by succinyl-CoA synthetase alpha subunit: OP10G_4068; succinyl-CoA synthetase beta subunit: OP10G_3376.
(8) Succinate <=> Fumarate. Quinone + Succinate <=> Hydroquinone + Fumarate (R02164, EC 1.3.5.1). Catalysed by succinate dehydrogenase flavoprotein subunit: OP10G_1612; succinate dehydrogenase iron-sulfur subunit: OP10G_4134; succinate dehydrogenase cytochrome b subunit: OP10G_4038.
(9) Fumarate <=> (S)-Malate. (S)-Malate <=> Fumarate + H2O (R01082, EC 4.2.1.2). Catalysed by fumarate hydratase, class II: OP10G_3550.
(10) (S)-Malate <=> Oxaloacetate. Reaction R00342 or R00361. No gene is listed for this step.

## Heme biosynthesis, plants and bacteria, glutamate => heme (module M00121, partly present)
(1) L-Glutamate <=> L-Glutamyl-tRNA(Glu). tRNA(Glu) + L-Glutamate + ATP <=> L-Glutamyl-tRNA(Glu) + Diphosphate + AMP (R05578, EC 6.1.1.17). Catalysed by glutamyl-tRNA synthetase: OP10G_0257.
(2) L-Glutamyl-tRNA(Glu) <=> (S)-4-Amino-5-oxopentanoate. Reaction R04109 (OP10G_0935), as in step 1 of module M00846.
(3) (S)-4-Amino-5-oxopentanoate <=> 5-Aminolevulinate. Reaction R02272 (OP10G_0940, OP10G_3265), as in step 2 of module M00846.
(4) 5-Aminolevulinate <=> Porphobilinogen. Reaction R00036 (OP10G_0938), as in step 3 of module M00846.
(5) Porphobilinogen <=> Hydroxymethylbilane. Reaction R00084 (OP10G_0936), as in step 4 of module M00846.
(6) Hydroxymethylbilane <=> Uroporphyrinogen III. Reaction R03165 (OP10G_0937), as in step 5 of module M00846.
(7) Uroporphyrinogen III <=> Coproporphyrinogen III. Uroporphyrinogen III <=> Coproporphyrinogen III + 4 CO2 (R03197, EC 4.1.1.37). Catalysed by uroporphyrinogen decarboxylase: OP10G_0941.
(8) Coproporphyrinogen III <=> Protoporphyrinogen IX. Reaction R03220 or R06895. No gene is listed for this step.
(9) Protoporphyrinogen IX <=> Protoporphyrin. Protoporphyrinogen IX + 3 Oxygen <=> Protoporphyrin + 3 Hydrogen peroxide (R03222, EC 1.3.3.4). Catalysed by protoporphyrinogen/coproporphyrinogen III oxidase: OP10G_0942. Alternatively: Protoporphyrinogen IX + 3 Quinone <=> Protoporphyrin + 3 Hydroquinone (R09489, EC 1.3.5.3). Catalysed by menaquinone-dependent protoporphyrinogen oxidase: OP10G_3237.
(10) Protoporphyrin <=> Heme. Protoporphyrin + Fe2+ <=> Heme + 2 H+ (R00310, EC 4.98.1.1). Catalysed by protoporphyrin/coproporphyrin ferrochelatase: OP10G_0943.

## Tetrahydrofolate biosynthesis, GTP => THF (module M00126, partly present)
(1) GTP <=> Formamidopyrimidine nucleoside triphosphate. Reaction R00428 (OP10G_1589), as in step 1 of module M00988.
(2) Formamidopyrimidine nucleoside triphosphate <=> 2,5-Diaminopyrimidine nucleoside triphosphate. Reaction R05046 (OP10G_1589), as in step 2 of module M00988.
(3) 2,5-Diaminopyrimidine nucleoside triphosphate <=> 2,5-Diamino-6-(5'-triphosphoryl-3',4'-trihydroxy-2'-oxopentyl)-amino-4-oxopyrimidine. Reaction R05048 (OP10G_1589), as in step 3 of module M00988.
(4) 2,5-Diamino-6-(5'-triphosphoryl-3',4'-trihydroxy-2'-oxopentyl)-amino-4-oxopyrimidine <=> 7,8-Dihydroneopterin 3'-triphosphate. Reaction R04639 (OP10G_1589), as in step 4 of module M00988.
(5) 7,8-Dihydroneopterin 3'-triphosphate <=> Dihydroneopterin phosphate. Reaction R04638. No gene is listed for this step.
(6) Dihydroneopterin phosphate <=> 7,8-Dihydroneopterin. Reaction R04621. No gene is listed for this step.
(7) 7,8-Dihydroneopterin <=> 6-(Hydroxymethyl)-7,8-dihydropterin. 7,8-Dihydroneopterin <=> Glycolaldehyde + 6-(Hydroxymethyl)-7,8-dihydropterin (R03504, EC 4.1.2.25). Catalysed by 7,8-dihydroneopterin aldolase/epimerase/oxygenase: OP10G_3402.
(8) 6-(Hydroxymethyl)-7,8-dihydropterin <=> 6-Hydroxymethyl-7,8-dihydropterin diphosphate. ATP + 6-(Hydroxymethyl)-7,8-dihydropterin <=> AMP + 6-Hydroxymethyl-7,8-dihydropterin diphosphate (R03503, EC 2.7.6.3). Catalysed by 2-amino-4-hydroxy-6-hydroxymethyldihydropteridine diphosphokinase: OP10G_1751.
(9) From the product of step 7: 6-(Hydroxymethyl)-7,8-dihydropterin <=> Dihydropteroate. 6-(Hydroxymethyl)-7,8-dihydropterin + 4-Aminobenzoate <=> Dihydropteroate + H2O (R03066, EC 2.5.1.15). Catalysed by dihydropteroate synthase: OP10G_3388.
(10) From the product of step 8: 6-Hydroxymethyl-7,8-dihydropterin diphosphate <=> Dihydropteroate. 6-Hydroxymethyl-7,8-dihydropterin diphosphate + 4-Aminobenzoate <=> Diphosphate + Dihydropteroate (R03067, EC 2.5.1.15). Catalysed by dihydropteroate synthase: OP10G_3388.
(11) Dihydropteroate <=> Dihydrofolate. ATP + Dihydropteroate + L-Glutamate <=> ADP + Orthophosphate + Dihydrofolate (R02237, EC 6.3.2.12, 6.3.2.17). Catalysed by dihydrofolate synthase / folylpolyglutamate synthase: OP10G_4020.
(12) Dihydrofolate <=> Tetrahydrofolate. Reaction R00936 or R00939. No gene is listed for this step.

## Histidine biosynthesis, PRPP => histidine (module M00026, partly present)
(1) 5-Phospho-alpha-D-ribose 1-diphosphate <=> 1-(5-Phospho-D-ribosyl)-ATP. 1-(5-Phospho-D-ribosyl)-ATP + Diphosphate <=> ATP + 5-Phospho-alpha-D-ribose 1-diphosphate (R01071, EC 2.4.2.17). Catalysed by ATP phosphoribosyltransferase: OP10G_1874.
(2) 1-(5-Phospho-D-ribosyl)-ATP <=> Phosphoribosyl-AMP. Reaction R04035. No gene is listed for this step.
(3) Phosphoribosyl-AMP <=> 5-(5-Phospho-D-ribosylaminoformimino)-1-(5-phosphoribosyl)-imidazole-4-carboxamide. Phosphoribosyl-AMP + H2O <=> 5-(5-Phospho-D-ribosylaminoformimino)-1-(5-phosphoribosyl)-imidazole-4-carboxamide (R04037, EC 3.5.4.19). Catalysed by phosphoribosyl-AMP cyclohydrolase: OP10G_2733.
(4) 5-(5-Phospho-D-ribosylaminoformimino)-1-(5-phosphoribosyl)-imidazole-4-carboxamide <=> N-(5'-Phospho-D-1'-ribulosylformimino)-5-amino-1-(5''-phospho-D-ribosyl)-4-imidazolecarboxamide (R04640, EC 5.3.1.16). Catalysed by phosphoribosylformimino-5-aminoimidazole carboxamide ribotide isomerase: OP10G_4355.
(5) N-(5'-Phospho-D-1'-ribulosylformimino)-5-amino-1-(5''-phospho-D-ribosyl)-4-imidazolecarboxamide <=> D-erythro-1-(Imidazol-4-yl)glycerol 3-phosphate. N-(5'-Phospho-D-1'-ribulosylformimino)-5-amino-1-(5''-phospho-D-ribosyl)-4-imidazolecarboxamide + L-Glutamine <=> D-erythro-1-(Imidazol-4-yl)glycerol 3-phosphate + 1-(5'-Phosphoribosyl)-5-amino-4-imidazolecarboxamide + L-Glutamate (R04558, EC 4.3.2.10). Catalysed by imidazole glycerol-phosphate synthase subunit HisF: OP10G_4774; imidazole glycerol-phosphate synthase subunit HisH: OP10G_4356.
(6) D-erythro-1-(Imidazol-4-yl)glycerol 3-phosphate <=> 3-(Imidazol-4-yl)-2-oxopropyl phosphate. D-erythro-1-(Imidazol-4-yl)glycerol 3-phosphate <=> 3-(Imidazol-4-yl)-2-oxopropyl phosphate + H2O (R03457, EC 4.2.1.19). Catalysed by imidazoleglycerol-phosphate dehydratase: OP10G_4357.
(7) 3-(Imidazol-4-yl)-2-oxopropyl phosphate <=> L-Histidinol phosphate. L-Histidinol phosphate + 2-Oxoglutarate <=> 3-(Imidazol-4-yl)-2-oxopropyl phosphate + L-Glutamate (R03243, EC 2.6.1.9). Catalysed by histidinol-phosphate aminotransferase: OP10G_0115, OP10G_2338.
(8) L-Histidinol phosphate <=> L-Histidinol. L-Histidinol phosphate + H2O <=> L-Histidinol + Orthophosphate (R03013, EC 3.1.3.15). Catalysed by histidinol-phosphatase: OP10G_1056.
(9) L-Histidinol <=> L-Histidinal. L-Histidinol + NAD+ <=> L-Histidinal + NADH + H+ (R03012, EC 1.1.1.23). Catalysed by histidinol dehydrogenase: OP10G_0258.
(10) L-Histidinal <=> L-Histidine. L-Histidinal + H2O + NAD+ <=> L-Histidine + NADH + H+ (R01163, EC 1.1.1.23). Catalysed by histidinol dehydrogenase: OP10G_0258.

## Reductive citrate cycle (Arnon-Buchanan cycle) (module M00173, partly present)
(1) Acetyl-CoA <=> Pyruvate. Reaction R01196 or R10866. No gene is listed for this step.
(2) Pyruvate <=> Phosphoenolpyruvate. ATP + Pyruvate + H2O <=> AMP + Phosphoenolpyruvate + Orthophosphate (R00199, EC 2.7.9.2). Catalysed by pyruvate, water dikinase: OP10G_3228. Alternatively: ATP + Pyruvate + Orthophosphate <=> AMP + Phosphoenolpyruvate + Diphosphate (R00206, EC 2.7.9.1). Catalysed by pyruvate, orthophosphate dikinase: OP10G_4434.
(3) Phosphoenolpyruvate <=> Oxaloacetate. Orthophosphate + Oxaloacetate <=> H2O + Phosphoenolpyruvate + CO2 (R00345, EC 4.1.1.31). Catalysed by phosphoenolpyruvate carboxylase: OP10G_1525.
(4) Oxaloacetate <=> (S)-Malate. Reaction R00342. No gene is listed for this step.
(5) (S)-Malate <=> Fumarate. Reaction R01082 (OP10G_3550), as in step 9 of module M00009.
(6) Fumarate <=> Succinate. Reaction R02164 (OP10G_1612, OP10G_4134, OP10G_4038), as in step 8 of module M00009.
(7) Succinate <=> Succinyl-CoA. Reaction R00405 (OP10G_4068, OP10G_3376), as in step 7 of module M00009.
(8) Succinyl-CoA <=> 2-Oxoglutarate. Reaction R01197. No gene is listed for this step.
(9) 2-Oxoglutarate <=> Isocitrate. Reaction R00267 (OP10G_0276), as in step 3 of module M00010.
(10) Isocitrate <=> cis-Aconitate. Reaction R01900 (OP10G_1561), as in step 2 of module M00010.
(11) cis-Aconitate <=> Citrate. Reaction R01325 (OP10G_1561), as in step 2 of module M00010.
(12) Citrate <=> (3S)-Citryl-CoA. Reaction R01322. No gene is listed for this step.
(13) (3S)-Citryl-CoA <=> Oxaloacetate + Acetyl-CoA. Reaction R00354. No gene is listed for this step.

## Riboflavin biosynthesis, plants and bacteria, GTP => riboflavin/FMN/FAD (module M00125, partly present)
(1) GTP <=> 2,5-Diamino-6-(5-phospho-D-ribosylamino)pyrimidin-4(3H)-one. GTP + 4 H2O <=> Formate + 2,5-Diamino-6-(5-phospho-D-ribosylamino)pyrimidin-4(3H)-one + 2 Orthophosphate (R00425, EC 3.5.4.25). Catalysed by 3,4-dihydroxy 2-butanone 4-phosphate synthase / GTP cyclohydrolase II: OP10G_2301.
(2) 2,5-Diamino-6-(5-phospho-D-ribosylamino)pyrimidin-4(3H)-one <=> 5-Amino-6-(5'-phosphoribosylamino)uracil. 2,5-Diamino-6-(5-phospho-D-ribosylamino)pyrimidin-4(3H)-one + H2O <=> 5-Amino-6-(5'-phosphoribosylamino)uracil + Ammonia (R03459, EC 3.5.4.26). Catalysed by diaminohydroxyphosphoribosylaminopyrimidine deaminase / 5-amino-6-(5-phosphoribosylamino)uracil reductase: OP10G_2419.
(3) 5-Amino-6-(5'-phosphoribosylamino)uracil <=> 5-Amino-6-(5'-phospho-D-ribitylamino)uracil. 5-Amino-6-(5'-phospho-D-ribitylamino)uracil + NADP+ <=> 5-Amino-6-(5'-phosphoribosylamino)uracil + NADPH + H+ (R03458, EC 1.1.1.193). Catalysed by diaminohydroxyphosphoribosylaminopyrimidine deaminase / 5-amino-6-(5-phosphoribosylamino)uracil reductase: OP10G_2419.
(4) 5-Amino-6-(5'-phospho-D-ribitylamino)uracil <=> 5-Amino-6-(1-D-ribitylamino)uracil. Reaction R07280. No gene is listed for this step.
(5) New starting compound: D-Ribulose 5-phosphate <=> L-3,4-Dihydroxybutan-2-one 4-phosphate. D-Ribulose 5-phosphate <=> L-3,4-Dihydroxybutan-2-one 4-phosphate + Formate (R07281, EC 4.1.99.12). Catalysed by 3,4-dihydroxy 2-butanone 4-phosphate synthase / GTP cyclohydrolase II: OP10G_2301.
(6) 5-Amino-6-(1-D-ribitylamino)uracil + L-3,4-Dihydroxybutan-2-one 4-phosphate <=> 6,7-Dimethyl-8-(D-ribityl)lumazine. 5-Amino-6-(1-D-ribitylamino)uracil + L-3,4-Dihydroxybutan-2-one 4-phosphate <=> 6,7-Dimethyl-8-(D-ribityl)lumazine + 2 H2O + Orthophosphate (R04457, EC 2.5.1.78). Catalysed by 6,7-dimethyl-8-ribityllumazine synthase: OP10G_4626.
(7) 6,7-Dimethyl-8-(D-ribityl)lumazine <=> Riboflavin. 2 6,7-Dimethyl-8-(D-ribityl)lumazine <=> Riboflavin + 5-Amino-6-(1-D-ribitylamino)uracil (R00066, EC 2.5.1.9). Catalysed by riboflavin synthase: OP10G_2004.
(8) Riboflavin <=> FMN. ATP + Riboflavin <=> ADP + FMN (R00549, EC 2.7.1.26). Catalysed by riboflavin kinase / FMN adenylyltransferase: OP10G_1358.
(9) FMN <=> FAD. ATP + FMN <=> Diphosphate + FAD (R00161, EC 2.7.7.2). Catalysed by riboflavin kinase / FMN adenylyltransferase: OP10G_1358.

## Deoxyribonucleotide biosynthesis, ADP/GDP/CDP/UDP => dATP/dGTP/dCTP/dUTP (module M00053, partly present)
(1) ADP <=> dADP. dADP + Thioredoxin disulfide + H2O <=> Thioredoxin + ADP (R02017, EC 1.17.4.1). Catalysed by ribonucleoside-diphosphate reductase alpha chain: OP10G_3827.
(2) dADP <=> dATP. ATP + dADP <=> ADP + dATP (R01137, EC 2.7.4.6). Catalysed by nucleoside-diphosphate kinase: OP10G_1908.
(3) New starting compound: GDP <=> dGDP. dGDP + Thioredoxin disulfide + H2O <=> GDP + Thioredoxin (R02019, EC 1.17.4.1). Catalysed by ribonucleoside-diphosphate reductase alpha chain: OP10G_3827.
(4) dGDP <=> dGTP. ATP + dGDP <=> ADP + dGTP (R01857, EC 2.7.4.6). Catalysed by nucleoside-diphosphate kinase: OP10G_1908.
(5) New starting compound: CDP <=> dCDP. dCDP + Thioredoxin disulfide + H2O <=> Thioredoxin + CDP (R02024, EC 1.17.4.1). Catalysed by ribonucleoside-diphosphate reductase alpha chain: OP10G_3827.
(6) dCDP <=> dCTP. ATP + dCDP <=> ADP + dCTP (R02326, EC 2.7.4.6). Catalysed by nucleoside-diphosphate kinase: OP10G_1908.
(7) New starting compound: UDP <=> dUDP. dUDP + Thioredoxin disulfide + H2O <=> Thioredoxin + UDP (R02018, EC 1.17.4.1). Catalysed by ribonucleoside-diphosphate reductase alpha chain: OP10G_3827.
(8) dUDP <=> dUTP. ATP + dUDP <=> ADP + dUTP (R02331, EC 2.7.4.6). Catalysed by nucleoside-diphosphate kinase: OP10G_1908.

## KDO2-lipid A biosynthesis, Raetz pathway, LpxL-LpxM type (module M00060, partly present)
(1) UDP-N-acetyl-alpha-D-glucosamine <=> UDP-3-O-(3-hydroxytetradecanoyl)-N-acetylglucosamine. (3R)-3-Hydroxytetradecanoyl-[acyl-carrier protein] + UDP-N-acetyl-alpha-D-glucosamine <=> Acyl-carrier protein + UDP-3-O-(3-hydroxytetradecanoyl)-N-acetylglucosamine (R04567, EC 2.3.1.129). Catalysed by UDP-N-acetylglucosamine acyltransferase: OP10G_2284.
(2) UDP-3-O-(3-hydroxytetradecanoyl)-N-acetylglucosamine <=> UDP-3-O-(3-hydroxytetradecanoyl)-D-glucosamine. UDP-3-O-(3-hydroxytetradecanoyl)-N-acetylglucosamine + H2O <=> UDP-3-O-(3-hydroxytetradecanoyl)-D-glucosamine + Acetate (R04587, EC 3.5.1.108). Catalysed by UDP-3-O-[3-hydroxymyristoyl] N-acetylglucosamine deacetylase: OP10G_1812.
(3) UDP-3-O-(3-hydroxytetradecanoyl)-D-glucosamine <=> UDP-2,3-bis(3-hydroxytetradecanoyl)glucosamine. UDP-3-O-(3-hydroxytetradecanoyl)-D-glucosamine + (3R)-3-Hydroxytetradecanoyl-[acyl-carrier protein] <=> UDP-2,3-bis(3-hydroxytetradecanoyl)glucosamine + Acyl-carrier protein (R04550, EC 2.3.1.191). Catalysed by UDP-3-O-[3-hydroxymyristoyl] glucosamine N-acyltransferase: OP10G_1811.
(4) UDP-2,3-bis(3-hydroxytetradecanoyl)glucosamine <=> Lipid X. Reaction R04549. No gene is listed for this step.
(5) UDP-2,3-bis(3-hydroxytetradecanoyl)glucosamine + Lipid X <=> Lipid A disaccharide. UDP-2,3-bis(3-hydroxytetradecanoyl)glucosamine + Lipid X <=> UDP + Lipid A disaccharide (R04606, EC 2.4.1.182). Catalysed by lipid-A-disaccharide synthase: OP10G_2285.
(6) Lipid A disaccharide <=> 2,3,2'3'-Tetrakis(3-hydroxytetradecanoyl)-D-glucosaminyl-1,6-beta-D-glucosamine 1,4'-bisphosphate. ATP + Lipid A disaccharide <=> ADP + 2,3,2'3'-Tetrakis(3-hydroxytetradecanoyl)-D-glucosaminyl-1,6-beta-D-glucosamine 1,4'-bisphosphate (R04657, EC 2.7.1.130). Catalysed by tetraacyldisaccharide 4'-kinase: OP10G_0881.
